Glycolysis / Gluconeogenesis in an organism or community that the file does not name
Subsystem of BC01_08 (blhansen/GEM_method_review), a genome-scale metabolic model of an organism or community that the file does not name. It holds 12 reactions and 25 genes.
The model file names no subsystems; reactions are grouped by the subsystem or pathway that their identifiers have in BiGG, VMH, KEGG or MetaCyc, so a group may be only a fragment of its pathway.

reaction | equation | compartment | EC | gene rule | PMID
enolase | 2-phosphonato-D-glycerate(3-) ⇌ H2O + phosphoenolpyruvate | cytoplasm | 4.2.1.11 | HGNC:3350 or HGNC:3354 or HGNC:3354 or HGNC:3353 | -
L-lactate dehydrogenase | (S)-lactate + NAD(1-) ⇌ H+ + NADH(2-) + pyruvate | cytoplasm | 1.1.1.27 | HGNC:21481 or HGNC:28335 or HGNC:30866 or (HGNC:6535 and HGNC:6541) or HGNC:6535 or HGNC:6541 or HGNC:6544 | -
glyceraldehyde-3-phosphate dehydrogenase | glyceraldehyde 3-phosphate(2-) + NAD(1-) + phosphate ⇌ 3-phosphonato-D-glyceroyl phosphate(4-) + H+ + NADH(2-) | cytoplasm | 1.2.1.12, 1.2.1.59 | HGNC:24864 or HGNC:4141 | -
phosphoglycerate kinase | 3-phosphonato-D-glycerate(3-) + ATP(4-) ⇌ 3-phosphonato-D-glyceroyl phosphate(4-) + ADP(3-) | cytoplasm | 2.7.2.3 | HGNC:8896 or HGNC:8898 | -
Phosphoenolpyruvate carboxykinase (GTP) | GTP(4-) + oxaloacetate(2-) → CO2 + GDP(3-) + phosphoenolpyruvate | cytoplasm | - | HGNC:8724 | -
glucose-6-phosphate isomerase | D-glucopyranose 6-phosphate(2-) ⇌ D-fructose 6-phosphate(2-) | cytoplasm | 5.3.1.9 | HGNC:4458 | -
phosphofructokinase | ATP(4-) + D-fructose 6-phosphate(2-) → ADP(3-) + keto-D-fructose 1,6-bisphosphate + H+ | cytoplasm | 2.7.1.11 | HGNC:8878 or HGNC:8876 or (HGNC:8878 and HGNC:8876) or (HGNC:8878 and HGNC:8877) or HGNC:8877 or (HGNC:8878 and HGNC:8876) or HGNC:8876 or (HGNC:8876 and HGNC:8877) or (HGNC:8877 and HGNC:8876) | -
fructose-bisphosphate aldolase | keto-D-fructose 1,6-bisphosphate ⇌ glycerone phosphate(2-) + glyceraldehyde 3-phosphate(2-) | cytoplasm | 4.1.2.13 | HGNC:414 or HGNC:417 or HGNC:418 | -
triose-phosphate isomerase | glycerone phosphate(2-) ⇌ glyceraldehyde 3-phosphate(2-) | cytoplasm | 5.3.1.1 | HGNC:12009 | -
fructose-bisphosphatase | keto-D-fructose 1,6-bisphosphate + H2O → D-fructose 6-phosphate(2-) + phosphate | cytoplasm | 3.1.3.11 | HGNC:3606 or HGNC:3607 | -
(S)-Lactate:NAD+ oxidoreductase Glycolysis / Gluconeogenesis / Pyruvate metabolism EC:1.1.1.27 | (S)-lactate + NAD(1-) ⇌ H+ + NADH(2-) + pyruvate | peroxisome | 1.1.1.27 | HGNC:6535 or HGNC:6541 | -
glycerol-3-phosphate dehydrogenase (FAD), mitochondrial | FAD [mitochondrion] + sn-glycerol 3-phosphate(2-) [cytoplasm] → glycerone phosphate(2-) [cytoplasm] + FADH2(2-) [mitochondrion] | several | 1.1.99.5 | HGNC:4456 | -